# Folate transport and metabolism - Novosphingobium sp. BL-52-GroH
KEGG pathway novb04981
Organism: Novosphingobium sp. BL-52-GroH (Prokaryotes > Bacteria > Alphaproteobacteria > Novosphingobium)
Genes are placed on KEGG's reference pathway by orthology. The organism may not use every step.
Only part of this genome's gene assignments is listed here.
Class: Organismal Systems > Digestive system

Genes
metH (ACFFDA_24115): 5-methyltetrahydrofolate--homocysteine methyltransferase [K00548; EC 2.1.1.13]
glyA (ACFFDA_13485): glycine hydroxymethyltransferase [K00600; EC 2.1.2.1]
